A KEGG organism pathway
Organism: Klebsiella sp. M5al (Prokaryotes > Bacteria > Enterobacteria > Klebsiella)
Derived from the reference map by orthology, which does not show that the pathway is active here.
Only part of this genome's gene assignments is listed here.

## Reaction sequence 1
(1) Chorismate <=> Isochorismate (R01717, EC 5.4.4.2). Catalysed by isochorismate synthase: BWI76_07745; menaquinone-specific isochorismate synthase: BWI76_20080.
(2) Isochorismate => 2-Succinyl-5-enolpyruvyl-6-hydroxy-3-cyclohexene-1-carboxylate. Isochorismate + 2-Oxoglutarate <=> 2-Succinyl-5-enolpyruvyl-6-hydroxy-3-cyclohexene-1-carboxylate + CO2 (R08165, EC 2.2.1.9). Catalysed by 2-succinyl-5-enolpyruvyl-6-hydroxy-3-cyclohexene-1-carboxylate synthase: BWI76_20075.
(3) 2-Succinyl-5-enolpyruvyl-6-hydroxy-3-cyclohexene-1-carboxylate => (1R,6R)-6-Hydroxy-2-succinylcyclohexa-2,4-diene-1-carboxylate. 2-Succinyl-5-enolpyruvyl-6-hydroxy-3-cyclohexene-1-carboxylate <=> (1R,6R)-6-Hydroxy-2-succinylcyclohexa-2,4-diene-1-carboxylate + Pyruvate (R08166, EC 4.2.99.20). Catalysed by 2-succinyl-6-hydroxy-2,4-cyclohexadiene-1-carboxylate synthase: BWI76_20070.
(4) (1R,6R)-6-Hydroxy-2-succinylcyclohexa-2,4-diene-1-carboxylate => 2-Succinylbenzoate. 2-Succinylbenzoate + H2O <=> (1R,6R)-6-Hydroxy-2-succinylcyclohexa-2,4-diene-1-carboxylate (R04031, EC 4.2.1.113). Catalysed by o-succinylbenzoate synthase: BWI76_20060.
(5) 2-Succinylbenzoate => 2-Succinylbenzoyl-CoA. ATP + 2-Succinylbenzoate + CoA <=> AMP + Diphosphate + 2-Succinylbenzoyl-CoA (R04030, EC 6.2.1.26). Catalysed by o-succinylbenzoate---CoA ligase: BWI76_20055.
(6) 2-Succinylbenzoyl-CoA <=> 1,4-Dihydroxy-2-naphthoyl-CoA. 2-Succinylbenzoyl-CoA <=> 1,4-Dihydroxy-2-naphthoyl-CoA + H2O (R07263, EC 4.1.3.36). Catalysed by naphthoate synthase: BWI76_20065.
(7) 1,4-Dihydroxy-2-naphthoyl-CoA => 1,4-Dihydroxy-2-naphthoate. 1,4-Dihydroxy-2-naphthoyl-CoA + H2O <=> 1,4-Dihydroxy-2-naphthoate + CoA (R07262, EC 3.1.2.28). Catalysed by 1,4-dihydroxy-2-naphthoyl-CoA hydrolase: BWI76_17045.
(8) 1,4-Dihydroxy-2-naphthoate + all-trans-Polyprenyl diphosphate => Demethylmenaquinol. all-trans-Polyprenyl diphosphate + 1,4-Dihydroxy-2-naphthoate <=> Demethylmenaquinol + Diphosphate + CO2 (R10757, EC 2.5.1.74). Catalysed by 1,4-dihydroxy-2-naphthoate polyprenyltransferase: BWI76_00745.
(9) Demethylmenaquinol => Menaquinol. Demethylmenaquinol + S-Adenosyl-L-methionine <=> Menaquinol + S-Adenosyl-L-homocysteine (R09736, EC 2.1.1.163). Catalysed by demethylmenaquinone methyltransferase / 2-methoxy-6-polyprenyl-1,4-benzoquinol methylase: BWI76_01305.

## Reaction sequence 2 (genes listed for only part of it)
(1) Chorismate <=> 4-Hydroxybenzoate. 4-Hydroxybenzoate + Pyruvate <=> Chorismate (R01302, EC 4.1.3.40). Catalysed by chorismate lyase: BWI76_01855.
(2) 4-Hydroxybenzoate + all-trans-Polyprenyl diphosphate => 4-Hydroxy-3-polyprenylbenzoate. all-trans-Polyprenyl diphosphate + 4-Hydroxybenzoate <=> 4-Hydroxy-3-polyprenylbenzoate + Diphosphate (R05000, EC 2.5.1.39). Catalysed by 4-hydroxybenzoate polyprenyltransferase: BWI76_01860.
(3) 4-Hydroxy-3-polyprenylbenzoate => 2-Polyprenylphenol. 2-Polyprenylphenol + CO2 <=> 4-Hydroxy-3-polyprenylbenzoate (R04985, EC 4.1.1.98). Catalysed by 4-hydroxy-3-polyprenylbenzoate decarboxylase: BWI76_01345; flavin prenyltransferase: BWI76_20345, BWI76_22620, BWI76_23780.
(4) 2-Polyprenylphenol => 2-Polyprenyl-6-hydroxyphenol. 2-Polyprenylphenol + NADPH + H+ + Oxygen <=> 2-Polyprenyl-6-hydroxyphenol + NADP+ + H2O (R08768, EC 1.14.13.240). Catalysed by 2-polyprenylphenol 6-hydroxylase: BWI76_23885.
(5) 2-Polyprenyl-6-hydroxyphenol => 2-Polyprenyl-6-methoxyphenol. 2-Polyprenyl-6-hydroxyphenol + S-Adenosyl-L-methionine <=> 2-Polyprenyl-6-methoxyphenol + S-Adenosyl-L-homocysteine (R08769, EC 2.1.1.222). Catalysed by 2-polyprenyl-6-hydroxyphenyl methylase / 3-demethylubiquinone-9 3-methyltransferase: BWI76_19930.
(6) 2-Polyprenyl-6-methoxyphenol => 2-Methoxy-6-all-trans-polyprenyl-1,4-benzoquinol. Reaction R12658.
(7) 2-Methoxy-6-all-trans-polyprenyl-1,4-benzoquinol => 5-Methoxy-2-methyl-3-(all-trans-polyprenyl)benzene-1,4-diol. S-Adenosyl-L-methionine + 2-Methoxy-6-all-trans-polyprenyl-1,4-benzoquinol <=> S-Adenosyl-L-homocysteine + 5-Methoxy-2-methyl-3-(all-trans-polyprenyl)benzene-1,4-diol (R09737, EC 2.1.1.201). Catalysed by demethylmenaquinone methyltransferase / 2-methoxy-6-polyprenyl-1,4-benzoquinol methylase: BWI76_01305.
(8) 5-Methoxy-2-methyl-3-(all-trans-polyprenyl)benzene-1,4-diol => 3-Demethylubiquinol. 5-Methoxy-2-methyl-3-(all-trans-polyprenyl)benzene-1,4-diol + Reduced acceptor + Oxygen <=> 3-Demethylubiquinol + Acceptor + H2O (R12067, EC 1.14.99.60). Catalysed by 3-demethoxyubiquinol 3-hydroxylase: ubiF (BWI76_08140).
(9) 3-Demethylubiquinol => Ubiquinol. S-Adenosyl-L-methionine + 3-Demethylubiquinol <=> S-Adenosyl-L-homocysteine + Ubiquinol (R12657, EC 2.1.1.64). Catalysed by 2-polyprenyl-6-hydroxyphenyl methylase / 3-demethylubiquinone-9 3-methyltransferase: BWI76_19930.

## Further reactions
  Phylloquinone => Phylloquinol. Phylloquinone + NADH + H+ <=> Phylloquinol + NAD+ (R03816, EC 1.6.5.2). Catalysed by NAD(P)H dehydrogenase (quinone): BWI76_02280, BWI76_03625; NAD(P)H dehydrogenase (quinone): BWI76_10740; NAD(P)H dehydrogenase (quinone): BWI76_02720.
  Links 2-Polyprenyl-3-methyl-6-methoxy-1,4-benzoquinone and 2-Polyprenyl-3-methyl-5-hydroxy-6-methoxy-1,4-benzoquinone. 2-Polyprenyl-3-methyl-6-methoxy-1,4-benzoquinone + Reduced acceptor + Oxygen <=> 2-Polyprenyl-3-methyl-5-hydroxy-6-methoxy-1,4-benzoquinone + Acceptor + H2O (R08775, EC 1.14.13.-). Catalysed by 3-demethoxyubiquinol 3-hydroxylase: ubiF.
  Menaquinone => Menaquinol. Menaquinone + H+ + NADH <=> Menaquinol + NAD+ (R02964, EC 1.6.5.2). Catalysed by NAD(P)H dehydrogenase (quinone): BWI76_02280, BWI76_03625; NAD(P)H dehydrogenase (quinone): BWI76_10740; NAD(P)H dehydrogenase (quinone): BWI76_02720.
  2-Polyprenyl-6-methoxy-1,4-benzoquinone + S-Adenosyl-L-methionine <=> 2-Polyprenyl-3-methyl-6-methoxy-1,4-benzoquinone + S-Adenosyl-L-homocysteine (R08774). Catalysed by demethylmenaquinone methyltransferase / 2-methoxy-6-polyprenyl-1,4-benzoquinol methylase: BWI76_01305.

This pathway is Ubiquinone and other terpenoid-quinone biosynthesis - Klebsiella sp. M5al.
KEGG pathway klm00130
Class: Metabolism > Metabolism of cofactors and vitamins

Ubiquinone (UQ), also called coenzyme Q, and plastoquinone (PQ) are electron carriers in oxidative phosphorylation and photosynthesis, respectively. The quinoid nucleus of ubiquinone is derived from the shikimate pathway; 4-hydroxybenzoate is directly formed from chorismate in bacteria, while it can be formed from either chorismate or tyrosine in yeast. The following biosynthesis of terpenoid moiety involves reactions of prenylation, decarboxylation, and three hydroxylations alternating with three methylations. The order of these reactions are somewhat different between bacteria and yeast. Phylloquinone (vitamin K1), menaquinone (vitamin K2), and tocopherol (vitamin E) are fat-soluble vitamins. Phylloquinone is a compound present in all photosynthetic plants serving as a cofactor for photosystem I-mediated electron transport. Menaquinone is an obligatory component of the electron-transfer pathway in bacteria.

## Modules complete in this genome
  Menaquinone biosynthesis, chorismate (+ polyprenyl-PP) => menaquinol (M00116)
  Ubiquinone biosynthesis, prokaryotes, chorismate (+ polyprenyl-PP) => ubiquinol (M00117)
